A KEGG organism pathway
Organism: Aeromonas hydrophila pc104A (Prokaryotes > Bacteria > other Gammaproteobacteria > Aeromonas)
The steps and any description are KEGG's general ones. This genome's genes are matched to them by orthology.

Reaction sequence 1 (genes listed for only part of it):
1) D-Glucose 1-phosphate => UDP-glucose. UTP + D-Glucose 1-phosphate <=> Diphosphate + UDP-glucose (R00289, EC 2.7.7.9). Catalysed by UTP--glucose-1-phosphate uridylyltransferase: V429_19305.
2) UDP-glucose => Amylose. Reaction R00292. No gene is listed for this step.
3) From the substrate of step 1: D-Glucose 1-phosphate => ADP-glucose. ATP + D-Glucose 1-phosphate <=> Diphosphate + ADP-glucose (R00948, EC 2.7.7.27). Catalysed by glucose-1-phosphate adenylyltransferase: glgC (V429_13650), glgC (V429_15070), glgC (V429_21065).
4) ADP-glucose => Amylose. ADP-glucose + Amylose <=> ADP + Amylose (R02421, EC 2.4.1.21). Catalysed by starch synthase: V429_21070.
5) Amylose <=> Starch (R02110, EC 2.4.1.18). Catalysed by 1,4-alpha-glucan branching enzyme: V429_19900.

Reaction sequence 2:
1) Starch => D-Glucose 1-phosphate. Starch + Orthophosphate <=> Amylose + D-Glucose 1-phosphate (R02111, EC 2.4.1.1). Catalysed by glycogen phosphorylase: V429_11120; 4-alpha-glucanotransferase: V429_19905; pullulanase: V429_03375.
2) D-Glucose 1-phosphate <=> D-Glucose 6-phosphate (R08639, EC 5.4.2.2). Catalysed by phosphoglucomutase: V429_08765.

Further reactions:
- Starch => Maltodextrin. Starch + n H2O <=> (n+1) Maltodextrin (R11261, EC 3.2.1.68). Catalysed by isoamylase: V429_11325, V429_19895.
- D-Glucose => D-Glucose 6-phosphate. ATP + D-Glucose <=> ADP + D-Glucose 6-phosphate (R00299, EC 2.7.1.2). Catalysed by glucokinase: glk (V429_07560).
- D-Glucose 6-phosphate <=> D-Fructose 6-phosphate (R00771, EC 5.3.1.9). Catalysed by glucose-6-phosphate isomerase: pgi (V429_00870); glucose-6-phosphate isomerase, archaeal: V429_11570.
- alpha,alpha'-Trehalose 6-phosphate => D-Glucose + D-Glucose 6-phosphate. H2O + alpha,alpha'-Trehalose 6-phosphate <=> D-Glucose + D-Glucose 6-phosphate (R00837, EC 3.2.1.122, 3.2.1.93). Catalysed by trehalose-6-phosphate hydrolase: V429_21165; maltose-6'-phosphate glucosidase: V429_00660.
- alpha,alpha-Trehalose => alpha,alpha'-Trehalose 6-phosphate. alpha,alpha-Trehalose + Protein N(pi)-phospho-L-histidine <=> alpha,alpha'-Trehalose 6-phosphate + Protein histidine (R02780, EC 2.7.1.201). Catalysed by sugar PTS system EIIA component: V429_16990; trehalose PTS system EIIBC or EIIBCA component: V429_21170.
- Cellobiose => D-Glucose. Cellobiose + H2O <=> 2 D-Glucose (R00306, EC 3.2.1.21). Catalysed by beta-glucosidase: V429_14790.
- 6-Phospho-beta-D-glucosyl-(1,4)-D-glucose => D-Glucose 6-phosphate + D-Glucose. 6-Phospho-beta-D-glucosyl-(1,4)-D-glucose + H2O <=> D-Glucose + D-Glucose 6-phosphate (R00839, EC 3.2.1.86). Catalysed by 6-phospho-beta-glucosidase: V429_12975.
- Cellodextrin => Cellobiose + D-Glucose. Cellodextrin + (n-2) H2O <=> (n-2) D-Glucose + Cellobiose (R02887, EC 3.2.1.21). Catalysed by beta-glucosidase: V429_14790.
- Starch <=> Dextrin + Maltose (R02112, EC 3.2.1.1, 3.2.1.133). Catalysed by alpha-amylase: V429_04455, V429_06670, V429_07080; cyclomaltodextrinase / maltogenic alpha-amylase / neopullulanase: V429_02695.
- Maltose => D-Glucose. Maltose + H2O <=> 2 D-Glucose (R00028, EC 3.2.1.20). Catalysed by alpha-glucosidase: V429_22845.
- Maltose => Maltose 6'-phosphate. Protein N(pi)-phospho-L-histidine + Maltose <=> Protein histidine + Maltose 6'-phosphate (R04111, EC 2.7.1.208). Catalysed by alpha-glucoside PTS system EIICB component: V429_00665; sugar PTS system EIIA component: V429_16990; maltose/glucose PTS system EIICB component: V429_07955.
- Maltose 6'-phosphate => D-Glucose + D-Glucose 6-phosphate. H2O + Maltose 6'-phosphate <=> D-Glucose + D-Glucose 6-phosphate (R00838, EC 3.2.1.122). Catalysed by maltose-6'-phosphate glucosidase: V429_00660.
- Maltose => D-Glucose + Amylose. Amylose + n D-Glucose <=> n Maltose (R05196, EC 2.4.1.25). Catalysed by 4-alpha-glucanotransferase: V429_19905.
- Cyclomaltodextrin => Maltodextrin. Cyclomaltodextrin + H2O <=> Maltodextrin (R03122, EC 3.2.1.54). Catalysed by cyclomaltodextrinase / maltogenic alpha-amylase / neopullulanase: V429_02695.
- Maltodextrin => Maltose. Maltodextrin + H2O <=> Maltose (R11262, EC 3.2.1.1, 3.2.1.133). Catalysed by alpha-amylase: V429_04455, V429_06670, V429_07080; cyclomaltodextrinase / maltogenic alpha-amylase / neopullulanase: V429_02695.
- Sucrose => D-Glucose + D-Fructose. Sucrose + H2O <=> D-Fructose + D-Glucose (R00801, EC 3.2.1.20, 3.2.1.26). Catalysed by alpha-glucosidase: V429_22845; beta-fructofuranosidase: V429_16645.
- D-Fructose => D-Fructose 6-phosphate. ATP + D-Fructose <=> ADP + D-Fructose 6-phosphate (R00760, EC 2.7.1.4). Catalysed by fructokinase: V429_04160, V429_16655.
- Sucrose => Sucrose 6-phosphate. Sucrose + Protein N(pi)-phospho-L-histidine <=> Sucrose 6-phosphate + Protein histidine (R00811, EC 2.7.1.211). Catalysed by sucrose PTS system EIIBCA or EIIBC component: V429_16650.
- Sucrose 6-phosphate => D-Fructose + D-Glucose 6-phosphate. Sucrose 6-phosphate + H2O <=> D-Fructose + D-Glucose 6-phosphate (R03921, EC 3.2.1.26). Catalysed by beta-fructofuranosidase: V429_16645.
- beta-D-Glucoside => D-Glucose. beta-D-Glucoside + H2O <=> D-Glucose + ROH (R03527, EC 3.2.1.21). Catalysed by beta-glucosidase: V429_14790.

The pathway described above: Starch and sucrose metabolism - Aeromonas hydrophila pc104A
KEGG pathway ahp00500
Class: Metabolism > Carbohydrate metabolism

Modules complete in this genome:
- Glycogen degradation, glycogen => glucose-6P (M00855)
- Glycogen biosynthesis, glucose-1P => glycogen/starch (M00854)
